GCA_040096145.1 (dienerlab/2026_strain_course): adenine and adenosine salvage III
Organism: an organism or community that the file does not name
20 reactions and 7 genes.

reaction | equation | compartment | EC | gene rule | PMID
Adenosine aminohydrolase | H2O + H+ + Adenosine → NH3 + Inosine | cytosol | 3.5.4.4 | JBBMFH010000004_1_64 or JBBMFH010000037_1_3 | -
inosine:phosphate alpha-D-ribosyltransferase | Phosphate + Inosine ⇌ Ribose 1-phosphate + HYXN | cytosol | 2.4.2.1 | JBBMFH010000029_1_58 or JBBMFH010000037_1_3 | -
IMP:diphosphate phospho-D-ribosyltransferase | PRPP + HYXN → PPi + H+ + IMP | cytosol | 2.4.2.8 | JBBMFH010000011_1_121 or JBBMFH010000022_1_90 | -
Deoxyinosine:orthophosphate ribosyltransferase | Phosphate + Deoxyinosine ⇌ HYXN + deoxyribose-1-phosphate | cytosol | 2.4.2.2, 2.4.2.4 | JBBMFH010000029_1_56 or JBBMFH010000029_1_58 or JBBMFH010000037_1_3 | -
Deoxyguanosine:orthophosphate ribosyltransferase | Phosphate + Deoxyguanosine ⇌ Guanine + deoxyribose-1-phosphate | cytosol | 2.4.2.2, 2.4.2.4 | JBBMFH010000029_1_56 or JBBMFH010000029_1_58 or JBBMFH010000037_1_3 | -
GMP:diphosphate 5-phospho-alpha-D-ribosyltransferase | PRPP + Guanine → PPi + H+ + GMP | cytosol | 2.4.2.7 | JBBMFH010000006_1_86 or JBBMFH010000011_1_121 or JBBMFH010000022_1_90 | -
guanosine:phosphate alpha-D-ribosyltransferase | Phosphate + Guanosine ⇌ Ribose 1-phosphate + Guanine | cytosol | 2.4.2.1 | JBBMFH010000029_1_58 or JBBMFH010000037_1_3 | -
Adenosine:phosphate alpha-D-ribosyltransferase | Phosphate + Adenosine ⇌ Adenine + Ribose 1-phosphate | cytosol | 2.4.2.1 | JBBMFH010000029_1_58 or JBBMFH010000037_1_3 | -
AMP:diphosphate phospho-D-ribosyltransferase | Adenine + PRPP → PPi + H+ + AMP | cytosol | 2.4.2.7 | JBBMFH010000006_1_86 or JBBMFH010000011_1_121 or JBBMFH010000022_1_90 | -
Deoxyadenosine:orthophosphate ribosyltransferase | Phosphate + Deoxyadenosine ⇌ Adenine + deoxyribose-1-phosphate | cytosol | 2.4.2.1 | JBBMFH010000029_1_58 or JBBMFH010000037_1_3 | -
deoxyuridine:orthophosphate 2-deoxy-D-ribosyltransferase | Phosphate + Deoxyuridine ⇌ Uracil + deoxyribose-1-phosphate | cytosol | 2.4.2.2, 2.4.2.4 | JBBMFH010000029_1_56 or JBBMFH010000029_1_58 or JBBMFH010000037_1_3 | -
purine-nucleoside:phosphate ribosyltransferase | Phosphate + Nebularine ⇌ Ribose 1-phosphate + Purine | cytosol | 2.4.2.1 | JBBMFH010000029_1_58 or JBBMFH010000037_1_3 | -
N-Ribosylnicotinamide:orthophosphate ribosyltransferase | Phosphate + N-Ribosylnicotinamide → H+ + Ribose 1-phosphate + Nicotinamide | cytosol | 2.4.2.1 | JBBMFH010000029_1_58 or JBBMFH010000037_1_3 | -
Nicotinate D-ribonucleoside:orthophosphate ribosyltransferase | Phosphate + Nicotinate D-ribonucleoside → H+ + Ribose 1-phosphate + Niacin | cytosol | 2.4.2.1 | JBBMFH010000029_1_58 or JBBMFH010000037_1_3 | -
Xanthosine:orthophosphate ribosyltransferase | Phosphate + Xanthosine → Ribose 1-phosphate + XAN | cytosol | 2.4.2.1 | JBBMFH010000029_1_58 or JBBMFH010000037_1_3 | -
XMP:pyrophosphate phosphoribosyltransferase | PRPP + XAN → PPi + H+ + XMP | cytosol | 2.4.2.8 | JBBMFH010000011_1_121 or JBBMFH010000022_1_90 | -
Deoxyadenosine aminohydrolase | H2O + H+ + Deoxyadenosine → NH3 + Deoxyinosine | cytosol | 3.5.4.4 | JBBMFH010000004_1_64 or JBBMFH010000037_1_3 | -
6-thioinosine 5'-monophosphate:diphosphate phospho-D-ribosyltransferase | PRPP + Mercaptopurine ⇌ PPi + 6-Thioinosine 5'-monophosphate | cytosol | 2.4.2.8 | JBBMFH010000011_1_121 or JBBMFH010000022_1_90 | -
6-methylthiopurine 5'-monophosphate ribonucleotide:diphosphate phospho-D-ribosyltransferase | PRPP + 6-Methylmercaptopurine → PPi + 6-Methylthioinosine-5'-monophosphate | cytosol | 2.4.2.8 | JBBMFH010000011_1_121 or JBBMFH010000022_1_90 | -
6-thioguanosine monophosphate:diphosphate phospho-D-ribosyltransferase | PRPP + Thioguanine ⇌ PPi + 6-Thioguanosine monophosphate | cytosol | 2.4.2.8 | JBBMFH010000011_1_121 or JBBMFH010000022_1_90 | -

Genes: JBBMFH010000006_1_86, JBBMFH010000011_1_121, JBBMFH010000022_1_90, JBBMFH010000004_1_64, JBBMFH010000037_1_3, JBBMFH010000029_1_58, JBBMFH010000029_1_56